One subsystem of GCA_010120595.1 (dienerlab/2026_strain_course), a genome-scale metabolic model of an organism or community that the file does not name: 3 reactions and 1 gene.

reaction | equation | compartment | EC | gene rule | PMID
3-oxoadipate:NAD+ oxidoreductase | H+ + NADH + Maleylacetate -> NAD + 3-Oxoadipate | cytosol | 1.3.1.32 | CP038020_1_1807 | -
3-oxoadipate:NADP+ oxidoreductase | H+ + NADPH + Maleylacetate -> NADP + 3-Oxoadipate | cytosol | 1.3.1.32 | CP038020_1_1807 | -
maleylacetate reductase | H+ + NADH + 5-Methylmaleylacetate -> NAD + 2-Methyl-3-oxoadipate | cytosol | 1.3.1.32 | CP038020_1_1807 | -

Subsystem: gamma-resorcylate degradation II